D2R18 (sirno/niche_expansion_data): Other Amino Acid Metabolism
Organism: an organism or community that the file does not name
4 reactions and 3 genes.
The model file names no subsystems; reactions are grouped by the subsystem or pathway that their identifiers have in BiGG, VMH, KEGG or MetaCyc, so a group may be only a fragment of its pathway.

1. Choline dehydrogenase, EC 1.1.1.1
   Choline + NAD+ → Betaine aldehyde + H+ + NADH  (cytosol)
   Genes: SEED_fig_6666666_289147_peg_1809

2. D amino acid oxidase, EC 1.4.3.3
   D-Alanine + H2O + O2 → Hydrogen peroxide + Ammonium + Pyruvate  (cytosol)
   Genes: SEED_fig_6666666_289147_peg_315

3. G glutamyltransferase, EC 2.3.2.2
   L-Alanine + Reduced glutathione → Cys-Gly + 5 L Glutamyl L alanine  (cytosol)
   Genes: SEED_fig_6666666_289147_peg_3411

4. NH4OH dissociation
   H+ + Ammonium hydroxide ⇌ H2O + Ammonium  (cytosol)